Path2Models BMID000000142671: Inositol phosphate metabolism
Organism: Bacillus subtilis BEST7613
15 reactions and 15 genes.
The model assigns no subsystems; reactions are grouped by the KEGG pathway of their KEGG reaction, so a group may be only a fragment of its pathway. Arrows are two-way because the pipeline did not curate directions.

1. D-glyceraldehyde-3-phosphate aldose-ketose-isomerase, EC 5.3.1.1
   glycerone phosphate <-> D-glyceraldehyde 3-phosphate  (intracellular)
   Genes: BEST7613_5584 or BEST7613_6539
   KEGG R01015

2. 1D-myo-Inositol 3-phosphate phosphohydrolase, EC 3.1.3.25
   H2O + 1D-myo-inositol 3-phosphate(2-) <-> myo-inositol + phosphate  (intracellular)
   Genes: BEST7613_3182 or BEST7613_4559 or BEST7613_6112
   KEGG R01187

3. myo-Inositol:NAD+ 2-oxidoreductase, EC 1.1.1.18
   H(+) + NADH(2-) + 2,4,6/3,5-pentahydroxycyclohexanone <-> myo-inositol + NAD(+)  (intracellular)
   Genes: BEST7613_4280 or BEST7613_7125
   KEGG R01183

4. 1D-myo-Inositol 4-phosphate phosphohydrolase, EC 3.1.3.25
   H2O + 1D-myo-inositol 4-phosphate(2-) <-> myo-inositol + phosphate  (intracellular)
   Genes: BEST7613_3182 or BEST7613_4559 or BEST7613_6112
   KEGG R01186

5. 1D-myo-Inositol 1-phosphate phosphohydrolase, EC 3.1.3.25
   H2O + 1D-myo-inositol 1-phosphate(2-) <-> myo-inositol + phosphate  (intracellular)
   Genes: BEST7613_3182 or BEST7613_4559 or BEST7613_6112
   KEGG R01185

6. 3-Oxopropanoate:NAD+ oxidoreductase (decarboxylating, CoA-acetylating), EC 1.2.1.-, 1.2.1.18, 1.2.1.27
   CoA + 3-oxopropanoate + NAD(+) <-> NADH(2-) + CO(2) + acetyl-CoA(4-)  (intracellular)
   Genes: BEST7613_7131
   KEGG R00705

7. 3-Oxopropanoate:NADP+ oxidoreductase (decarboxylating, CoA-acetylating), EC 1.2.1.-, 1.2.1.18
   CO(2) + acetyl-CoA(4-) + NADPH <-> CoA + 3-oxopropanoate + NADP(+)  (intracellular)
   Genes: BEST7613_7131
   KEGG R00706

8. 2-Deoxy-5-keto-D-gluconic acid 6-phosphate Dihydroxyacetone phosphate-lyase, EC 4.1.2.13, 4.1.2.29
   3-oxopropanoate + glycerone phosphate <-> 6-phosphonato-5-dehydro-2-deoxy-D-gluconate(3-)  (intracellular)
   Genes: BEST7613_7122
   KEGG R05378

9. ATP:5-dehydro-2-deoxy-D-gluconate 6-phosphotransferase, EC 2.7.1.92
   H(+) + 6-phosphonato-5-dehydro-2-deoxy-D-gluconate(3-) + ADP <-> 5-dehydro-2-deoxy-D-gluconate + ATP  (intracellular)
   Genes: BEST7613_7129
   KEGG R05661

10. 5-Deoxy-glucuranate isomerase, EC 5.3.1.-, 5.3.1.n1
   5-dehydro-2-deoxy-D-gluconate <-> 5-deoxy-D-glucuronate  (intracellular)
   Genes: BEST7613_7130
   KEGG R08503

11. 3D-(3,5/4)-Trihydroxycyclohexane-1,2-dione acylhydrolase (decyclizing), EC 3.7.1.-, 3.7.1.n2
   H(+) + 3D-3,5/4-trihydroxycyclohexane-1,2-dione + H2O <-> H(+) + 5-deoxy-D-glucuronate  (intracellular)
   Genes: BEST7613_7128
   KEGG R08603

12. D-chiro-inositol:NAD+ oxidoreductase, EC 1.1.1.18, 1.1.1.n6
   H(+) + NADH(2-) + 2D-2,3,5/4,6-pentahydroxycyclohexanone <-> 1D-chiro-inositol + NAD(+)  (intracellular)
   Genes: BEST7613_4280 or BEST7613_7125
   KEGG R09951

13. myo-Inositol-hexakisphosphate 3-phosphohydrolase, EC 3.1.3.62, 3.1.3.8
   H2O + 1D-myo-inositol hexakisphosphate <-> 1D-myo-inositol 1,2,4,5,6-pentakisphosphate(10-) + phosphate  (intracellular)
   Genes: BEST7613_3717
   KEGG R03371

14. 2,4,6/3,5-Pentahydroxycyclohexanone hydro-lyase, EC 4.2.1.44
   H(+) + 3D-3,5/4-trihydroxycyclohexane-1,2-dione + H2O <-> 2,4,6/3,5-pentahydroxycyclohexanone  (intracellular)
   Genes: BEST7613_7127
   KEGG R02782

15. R09952, EC 5.3.99.-, 5.3.99.n1
   2,4,6/3,5-pentahydroxycyclohexanone <-> 2D-2,3,5/4,6-pentahydroxycyclohexanone  (intracellular)
   Genes: BEST7613_7123
   KEGG R09952